Cardiolipin Biosynthesis CL(i-13:0/i-13:0/i-24:0/i-20:0) (SMP0057526, PW058447)

Organism: Homo sapiens
Category: Disease

Summary:
Cardiolipin (CL) is an important component of the inner mitochondrial membrane where it constitutes about 20% of the total lipid composition. It is essential for the optimal function of numerous enzymes that are involved in mitochondrial energy metabolism. (Wikipedia) Cardiolipin biosynthesis occurs mainly in the mitochondria, but there also exists an alternative synthesis route for CDP-diacylglycerol that takes place in the endoplasmic reticulum. This second route may supplement this pathway. All membrane-localized enzymes are coloured dark green in the image. First, dihydroxyacetone phosphate (or glycerone phosphate) from glycolysis is used by the cytosolic enzyme glycerol-3-phosphate dehydrogenase [NAD(+)] to synthesize sn-glycerol 3-phosphate. Second, the mitochondrial outer membrane enzyme glycerol-3-phosphate acyltransferase esterifies an acyl-group to the sn-1 position of sn-glycerol 3-phosphate to form 1-acyl-sn-glycerol 3-phosphate (lysophosphatidic acid or LPA). Third, the enzyme 1-acyl-sn-glycerol-3-phosphate acyltransferase converts LPA into phosphatidic acid (PA or 1,2-diacyl-sn-glycerol 3-phosphate) by esterifying an acyl-group to the sn-2 position of the glycerol backbone. PA is then transferred to the inner mitochondrial membrane to continue cardiolipin synthesis. Fourth, magnesium-dependent phosphatidate cytidylyltransferase catalyzes the conversion of PA into CDP-diacylglycerol. Fifth, CDP-diacylglycerol--glycerol-3-phosphate 3-phosphatidyltransferase synthesizes phosphatidylglycerophosphate (PGP). Sixth, phosphatidylglycerophosphatase and protein-tyrosine phosphatase dephosphorylates PGP to form phosphatidylglycerol (PG). Last, cardiolipin synthase catalyzes the synthesis of cardiolipin by transferring a phosphatidyl group from a second CDP-diacylglycerol to PG. It requires a divalent metal cation cofactor. Newly synthesized cardiolipins undergo remodeling, a process carried out by the enzyme tafazzin. A mutated tafazzin gene disrupts this post-synthetic remodeling and causes Barth syndrome (BTHS), an X-linked human disease (PMID: 16973164). BTHS patients seem to lack acyl specificity and consequently, many potential cardiolipin species can exist (PMID: 16226238).

Reactions and transport:
1. NADH + Dihydroxyacetone phosphate + Hydrogen Ion => NAD + Glycerol 3-phosphate; enzyme: Glycerol-3-phosphate dehydrogenase [NAD(+)], cytoplasmic (GPD1)
2. Isotridecanoyl-CoA + Glycerol 3-phosphate => Coenzyme A + LPA(i-13:0/0:0); enzyme: Glycerol-3-phosphate acyltransferase 1, mitochondrial (GPAM)
3. LPA(i-13:0/0:0) + Isotridecanoyl-CoA => Coenzyme A + PA(i-13:0/i-13:0); enzyme: 1-acyl-sn-glycerol-3-phosphate acyltransferase epsilon (AGPAT5)
4. Cytidine triphosphate + PA(i-13:0/i-13:0) => CDP-DG(i-13:0/i-13:0) + Pyrophosphate; enzyme: Phosphatidate cytidylyltransferase 2 (CDS2); EC 2.7.7.41
5. CDP-DG(i-13:0/i-13:0) + Glycerol 3-phosphate => Cytidine monophosphate + PGP(i-13:0/i-13:0); enzyme: CDP-diacylglycerol--glycerol-3-phosphate 3-phosphatidyltransferase, mitochondrial (PGS1); EC 2.7.8.5
6. Water + PGP(i-13:0/i-13:0) => Phosphate + PG(i-13:0/i-13:0); enzyme: Phosphatidylglycerophosphatase and protein-tyrosine phosphatase 1 (PTPMT1)
7. CDP-DG(i-24:0/i-20:0) + PG(i-13:0/i-13:0) => Cytidine monophosphate + CL(i-13:0/i-13:0/i-24:0/i-20:0); enzyme: Cardiolipin synthase (CRLS1)

Linked pathways:
Glycolysis via Dihydroxyacetone phosphate

Proteins:
Phosphatidate cytidylyltransferase 2 (CDS2, O95674); Cardiolipin synthase (CRLS1, Q9UJA2); CDP-diacylglycerol--glycerol-3-phosphate 3-phosphatidyltransferase, mitochondrial (PGS1, Q32NB8); Glycerol-3-phosphate acyltransferase 1, mitochondrial (GPAM, Q9HCL2); Glycerol-3-phosphate dehydrogenase [NAD(+)], cytoplasmic (GPD1, P21695); Phosphatidylglycerophosphatase and protein-tyrosine phosphatase 1 (PTPMT1, Q8WUK0); 1-acyl-sn-glycerol-3-phosphate acyltransferase epsilon (AGPAT5, Q9NUQ2)

Metabolites:
CDP-DG(i-13:0/i-13:0); CDP-DG(i-24:0/i-20:0); CL(i-13:0/i-13:0/i-24:0/i-20:0); Coenzyme A; Cytidine monophosphate; Cytidine triphosphate; Dihydroxyacetone phosphate; Glycerol 3-phosphate; Hydrogen Ion; Isotridecanoyl-CoA; LPA(i-13:0/0:0); NAD; NADH; PA(i-13:0/i-13:0); PG(i-13:0/i-13:0); PGP(i-13:0/i-13:0); Phosphate; Pyrophosphate; Water

References:
PMID 16678169, PMID 21173190, PMID 22409430, PMID 18238778, PMID 16460752, PMID 24549054, PMID 7772607, PMID 14702039, PMID 17974005